adenosine nucleotides degradation II in an organism or community that the file does not name
Subsystem of BA (cumbof/muODE), a genome-scale metabolic model of an organism or community that the file does not name. It holds 15 reactions and 1 gene.

reaction | equation | compartment | EC | gene rule | PMID
Adenosine 5'-monophosphate phosphohydrolase | H2O + AMP → Phosphate + Adenosine | cytosol | 3.1.3.5 | AP009256_1_1597 | -
Cytidine-5'-monophosphate phosphohydrolase | H2O + CMP → Phosphate + Cytidine | cytosol | 3.1.3.5 | AP009256_1_1597 | -
Uridine 5'-monophosphate phosphohydrolase | H2O + UMP → Phosphate + Uridine | cytosol | 3.1.3.5 | AP009256_1_1597 | -
Inosine 5'-monophosphate phosphohydrolase | H2O + IMP → Phosphate + Inosine | cytosol | 3.1.3.5 | AP009256_1_1597 | -
Guanosine 5'-monophosphate phosphohydrolase | H2O + GMP → Phosphate + Guanosine | cytosol | 3.1.3.5 | AP009256_1_1597 | -
Thymidylate 5'-phosphohydrolase | H2O + dTMP → Phosphate + Thymidine | cytosol | 3.1.3.5 | AP009256_1_1597 | -
2'-Deoxycytidine 5'-monophosphate phosphohydrolase | H2O + dCMP → Phosphate + Deoxycytidine | cytosol | 3.1.3.5 | AP009256_1_1597 | -
2'-Deoxyguanosine 5'-monophosphate phosphohydrolase | H2O + dGMP → Phosphate + Deoxyguanosine | cytosol | 3.1.3.5 | AP009256_1_1597 | -
2'-Deoxyadenosine 5'-monophosphate phosphohydrolase | H2O + dAMP → Phosphate + Deoxyadenosine | cytosol | 3.1.3.5 | AP009256_1_1597 | -
2'-Deoxyuridine 5'-monophosphate phosphohydrolase | H2O + dUMP → Phosphate + Deoxyuridine | cytosol | 3.1.3.5 | AP009256_1_1597 | -
Nicotinamide ribonucleotide phosphohydrolase | H2O + Nicotinamide ribonucleotide → Phosphate + N-Ribosylnicotinamide | cytosol | 3.1.3.5 | AP009256_1_1597 | -
Xanthosine 5'-phosphate phosphohydrolase | H2O + XMP → Phosphate + Xanthosine | cytosol | 3.1.3.5 | AP009256_1_1597 | -
Nicotinate D-ribonucleotide phosphohydrolase | H2O + Nicotinate ribonucleotide → Phosphate + Nicotinate D-ribonucleoside | cytosol | 3.1.3.5 | AP009256_1_1597 | -
5'-ribonucleotide phosphohydrolase | H2O + 5'-Ribonucleotide → Phosphate + H+ + Ribonucleoside | cytosol | 3.1.3.5 | AP009256_1_1597 | -
5'-nucleotidase (dIMP) | H2O + dIMP → Phosphate + Deoxyinosine | cytosol | 3.1.3.5 | AP009256_1_1597 | -